One subsystem of Megasphaera_sp__UPII_135-E_SEED_model (LuisSoares/MMinte), a genome-scale metabolic model of Megasphaera sp. UPII 135-E: 5 reactions and 6 genes.
The model file names no subsystems; reactions are grouped by the subsystem or pathway that their identifiers have in BiGG, VMH, KEGG or MetaCyc, so a group may be only a fragment of its pathway.

- H2O + Cys-Gly ⇌ Glycine + L-Cysteine in the cytosol_0. L cysteinylglycine dipeptidase (EC 3.4.11.1, 3.4.11.2, 3.4.11.23), encoded by fig|1000569.4.peg.533 or fig|1000569.4.peg.1261 or fig|1000569.4.peg.995.
- TSH + ROOH ⇌ H2O + TSST + ROH in the cytosol_0. trypanothione:hydroperoxide oxidoreductase (EC 1.11.1.15), encoded by RefSeq.1000569.4.NZ_AFUG01000048.CDS.3530.4093.rev.
- Cys-Gly + L-Glutamate → H2O + GSH in the cytosol_0. glutathione gamma glutamylaminopeptidase (EC 2.3.2.2, 3.4.19.13), encoded by unknown gene.
- H2O2 + 2 GSH → 2 H2O + Oxidized glutathione in the cytosol_0. Glutathione:hydrogen-peroxide oxidoreductase (EC 1.11.1.9), encoded by fig|1000569.4.peg.1484 or fig|1000569.4.peg.1484.
- 2 GSH + H2S2O3 ⇌ H+ + Sulfite + Oxidized glutathione + H2S in the cytosol_0. Thiosulfate:thiol sulfurtransferase (EC 2.8.1.3), encoded by fig|1000569.4.peg.336.

Subsystem: Glutathione metabolism